Histidine metabolism in Escherichia coli 9 1649
Subsystem of AGORA2 Escherichia coli 9 1649, a genome-scale metabolic model of Escherichia coli 9 1649, version 2.01. It holds 16 reactions and 18 genes.

1. ATP phosphoribosyltransferase (ATPPRT), EC 2.4.2.17
   ATP + 5-Phospho-alpha-D-ribose 1-diphosphate -> Diphosphate + 1-(5-Phosphoribosyl)-ATP  (cytosol)
   Genes: 869685.3.3145_1.peg

2. phosphoribosyl-ATP pyrophosphatase (PRATPP), EC 3.6.1.31
   Water + 1-(5-Phosphoribosyl)-ATP -> proton + Diphosphate + 1-(5-Phosphoribosyl)-AMP  (cytosol)
   Genes: 869685.3.3152_5_4.peg

3. phosphoribosyl-AMP cyclohydrolase (PRAMPC), EC 3.5.4.19
   Water + 1-(5-Phosphoribosyl)-AMP -> 1-(5-Phosphoribosyl)-5-[(5-phosphoribosylamino)methylideneamino]imidazole-4-carboxamide  (cytosol)
   Genes: 869685.3.3152_5_4.peg

4. 1-(5-phosphoribosyl)-5-[(5-phosphoribosylamino)methylideneamino)imidazole-4-carboxamide isomerase (PRMICI), EC 5.3.1.16
   1-(5-Phosphoribosyl)-5-[(5-phosphoribosylamino)methylideneamino]imidazole-4-carboxamide <-> 5-[(5-phospho-1-deoxyribulos-1-ylamino)methylideneamino]-1-(5-phosphoribosyl)imidazole-4-carboxamide  (cytosol)
   Genes: 869685.3.3150_6.peg

5. Imidazole-glycerol-3-phosphate synthase (IG3PS), EC 2.4.2.-
   L-glutamine + 5-[(5-phospho-1-deoxyribulos-1-ylamino)methylideneamino]-1-(5-phosphoribosyl)imidazole-4-carboxamide -> 5-Amino-1-(5-Phospho-D-ribosyl)imidazole-4-carboxamide + D-erythro-1-(Imidazol-4-yl)glycerol 3-phosphate + L-glutamate + proton  (cytosol)
   Genes: 869685.3.3149_7.peg

6. imidazoleglycerol-phosphate dehydratase (IGPDH), EC 4.2.1.19
   D-erythro-1-(Imidazol-4-yl)glycerol 3-phosphate -> Water + 3-(Imidazol-4-yl)-2-oxopropyl phosphate  (cytosol)
   Genes: 869685.3.3148_11_8.peg

7. Histidinol-phosphate aminotransferase (EC 2.6.1.9) (HSTPTr)
   2-Oxoglutarate + L-Histidinol phosphate <-> L-glutamate + 3-(Imidazol-4-yl)-2-oxopropyl phosphate  (cytosol)
   Genes: 869685.3.3147_9.peg

8. formimidoylglutamase (FGLU), EC 3.5.3.8
   N-Formimidoyl-L-glutamate + Water + proton -> Formamide + L-glutamate  (cytosol)
   Genes: EC91649_RS03460

9. histidinol-phosphatase (HISTP), EC 3.1.3.15
   Water + L-Histidinol phosphate -> L-Histidinol + hydrogenphosphate  (cytosol)
   Genes: 869685.3.3148_11_8.peg

10. histidinol dehydrogenase (HISTD), EC 1.1.1.23
   Water + L-Histidinol + 2 Nicotinamide adenine dinucleotide -> 3 proton + L-histidine + 2 Nicotinamide adenine dinucleotide - reduced  (cytosol)
   Genes: 869685.3.3146_15.peg

11. Histidine Decarboxylase (HISDC), EC 4.1.1.22, 4.1.1.28
   proton + L-histidine -> Carbon dioxide + Histamine  (cytosol)
   Genes: WP_001005579.1 or EC91649_RS03190

12. L-histidinol:NAD+ oxidoreductase (HISTDOX)
   L-Histidinol + Nicotinamide adenine dinucleotide <-> proton + L-Histidinal + Nicotinamide adenine dinucleotide - reduced  (cytosol)
   Genes: (EC91649_RS17575 or WP_001370829.1) or (WP_001370829.1 or EC91649_RS17575)

13. L-histidinal:NAD+ oxidoreductase (HISTLOX)
   Water + L-Histidinal + Nicotinamide adenine dinucleotide -> 2 proton + L-histidine + Nicotinamide adenine dinucleotide - reduced  (cytosol)
   Genes: (WP_001370829.1 or EC91649_RS17575) or (WP_001370829.1 or EC91649_RS17575)

14. Imidazole Acetaldeyde Dehydrogenase (IMACTD), EC 1.2.1.3
   Water + imidazole-4-acetaldehyde + Nicotinamide adenine dinucleotide -> 2 proton + imidazol-4-ylacetate + Nicotinamide adenine dinucleotide - reduced  (cytosol)
   Genes: WP_001075697.1 or WP_000183974.1 or WP_000153502.1 or WP_000115980.1

15. iad[c] amidohydrolase (INHINDH), EC 3.5.1.4
   Water + Indole-3-acetamide -> indole-3-acetate + Ammonium  (cytosol)
   Genes: EC91649_RS22240

16. N-Formyl-L-aspartate amidohydrolase (NFASPAH)
   Water + N-Formyl-L-aspartate <-> L-aspartate + Formate  (cytosol)
   Genes: EC91649_RS15770